One subsystem of BTH_iAH991_w_gprs_copy (wbryant/incognito), a genome-scale metabolic model of Bacteroides thetaiotaomicron VPI-5482: 4 reactions and 3 genes.
The model file names no subsystems; reactions are grouped by the subsystem or pathway that their identifiers have in BiGG, VMH, KEGG or MetaCyc, so a group may be only a fragment of its pathway.

1. isopentenyl-diphosphateNAD(P)+ oxidoreductase
   H+ + NADPH + 1-hydroxy-2-methyl-2-(E)-butenyl 4-diphosphate -> H2O + NADP+ + Isopentenyl diphosphate  (cytoplasm)
   Genes: BT_2061

2. geranylgeranyltranstransferase, EC 2.5.1.81
   Isopentenyl diphosphate + Geranylgeranyl diphosphate -> Diphosphate + all-trans-Pentaprenyl diphosphate  (cytoplasm)
   Genes: BT_3261 or BT_2058

3. trans-pentaprenyltranstransferase, EC 2.5.1.-
   Isopentenyl diphosphate + all-trans-Pentaprenyl diphosphate -> Diphosphate + all-trans-Hexaprenyl diphosphate  (cytoplasm)
   Genes: BT_3261 or BT_2058

4. all-trans-Heptaprenyltransferase
   Isopentenyl diphosphate + all-trans-Heptaprenyl diphosphate -> Diphosphate + all-trans-Octaprenyl diphosphate  (cytoplasm)
   Genes: BT_3261 or BT_2058

Subsystem: Terpenoid backbone biosynthesis